One subsystem of BL (cumbof/muODE), a genome-scale metabolic model of an organism or community that the file does not name: 15 reactions and 8 genes.

reaction | equation | compartment | EC | gene rule | PMID
5-Methyltetrahydrofolate:L-homocysteine S-methyltransferase | Homocysteine + 5-Methyltetrahydrofolate => L-Methionine + Tetrahydrofolate | cytosol | 2.1.1.13 | - | -
5,6,7,8-Tetrahydrofolate:NAD+ oxidoreductase | NAD + Tetrahydrofolate <=> H+ + NADH + Dihydrofolate | cytosol | 1.5.1.3 | CP001095_1_2199 or CP001095_1_2535 | -
5,6,7,8-Tetrahydrofolate:NADP+ oxidoreductase | NADP + Tetrahydrofolate <=> H+ + NADPH + Dihydrofolate | cytosol | 1.5.1.3 | CP001095_1_2199 or CP001095_1_2535 | -
Dihydrofolate:NAD+ oxidoreductase | NAD + Dihydrofolate <=> H+ + NADH + Folate | cytosol | 1.5.1.3 | CP001095_1_2199 or CP001095_1_2535 | -
Dihydrofolate:NADP+ oxidoreductase | H+ + NADPH + Folate => NADP + Dihydrofolate | cytosol | 1.5.1.3 | CP001095_1_2199 or CP001095_1_2535 | -
5,6,7,8-tetrahydrofolate:NADP+ oxidoreductase | 2 H+ + 2 NADPH + Folate => 2 NADP + Tetrahydrofolate | cytosol | 1.5.1.3 | CP001095_1_2199 or CP001095_1_2535 | -
5,10-Methylenetetrahydrofolate:glycine hydroxymethyltransferase | H2O + Glycine + 5-10-Methylenetetrahydrofolate <=> L-Serine + Tetrahydrofolate | cytosol | 2.1.2.1 | CP001095_1_1908 | -
5,10-methylenetetrahydromethanopterin:glycine hydroxymethyltransferase | L-Serine + H4MPT => H2O + Glycine + 5,10-Methylenetetrahydromethanopterin | cytosol | 2.1.2.1 | CP001095_1_1908 | - Closed in the default model.
glycine synthase | NAD + Glycine + Tetrahydrofolate => CO2 + NADH + NH3 + 5-10-Methylenetetrahydrofolate | cytosol | 1.8.1.4 | CP001095_1_1954 or CP001095_1_2136 | -
5,10-methylenetetrahydrofolate:NADP+ oxidoreductase | NADP + 5-10-Methylenetetrahydrofolate <=> NADPH + 5-10-Methenyltetrahydrofolate | cytosol | 1.5.1.5 | CP001095_1_1807 | -
5,10-Methenyltetrahydrofolate 5-hydrolase(decyclizing) | H2O + 5-10-Methenyltetrahydrofolate <=> H+ + 10-Formyltetrahydrofolate | cytosol | 3.5.4.9 | CP001095_1_1807 | -
5,10-Methylenetetrahydrofolate:dUMP C-methyltransferase | 5-10-Methylenetetrahydrofolate + dUMP => Dihydrofolate + dTMP | cytosol | 2.1.1.45 | CP001095_1_2201 | -
TMDSf | 5-10-Methylenetetrahydrofolate + dUMP + FMNH2 <=> H+ + FMN + Tetrahydrofolate + dTMP | cytosol | 2.1.1.45 | CP001095_1_2201 | -
5,6,7,8-Tetrahydrofolate:NAD+ oxidoreductase | 2 H+ + 2 NADH + Folate => 2 NAD + Tetrahydrofolate | cytosol | 1.5.1.3 | CP001095_1_2199 or CP001095_1_2535 | -
5-methyltetrahydropteroyltri-L-glutamate:L-selenohomocysteine Se-methyltransferase | 5-Methyltetrahydropteroyltri-L-glutamate + Selenohomocysteine <=> Tetrahydropteroyltri-L-glutamate + Selenomethionine | cytosol | 2.1.1.14 | CP001095_1_1488 | -

Genes: CP001095_1_2199, CP001095_1_2535, CP001095_1_1908, CP001095_1_1807, CP001095_1_1954, CP001095_1_2136, CP001095_1_2201, CP001095_1_1488

Subsystem: N10-formyl-tetrahydrofolate biosynthesis